AGORA2 Aeromonas dhakensis SSU: Bile acid metabolism
Organism: Aeromonas dhakensis SSU
3 reactions and 2 genes.

1. Glycodeoxycholate hydrolysis by bile salt hydrolase (EC 3.5.1.24), periplasmatic (GDCABSHepp)
   Glycodeoxycholic Acid + H2O → deoxycholic acid + Glycine + H+  (periplasm)

2. rxn03289 (HC01459OR)
   3alpha,7alpha,12alpha,24-Tetrahydroxy-5beta-cholestanoyl-CoA + NAD+ ⇌ 3alpha,7alpha,12alpha-trihydroxy-24-oxo-5beta-cholestan-26-oyl-CoA(4-) + H+ + NADH  (cytosol)
   Genes: HMPREF1171_RS18340 or HMPREF1171_RS06880

3. Taurodeoxycholate hydrolysis by bile salt hydrolase (EC 3.5.1.24), periplasmatic (TDCABSHepp)
   H2O + Taurodeoxycholic acid → deoxycholic acid + Taurine  (periplasm)